Histidine metabolism in Megamonas funiformis == rupellensis (metagenomic species pangenome msp_0134)
Subsystem of Gut microbiome atlas model msp_0134, a genome-scale metabolic model of Megamonas funiformis == rupellensis (metagenomic species pangenome msp_0134). It holds 9 reactions.
The model file names no subsystems; reactions are grouped by the subsystem or pathway that their identifiers have in BiGG, VMH, KEGG or MetaCyc, so a group may be only a fragment of its pathway.

1. 1-(5-Phospho-D-ribosyl)-ATP:pyrophosphate phosphoribosyl-transferase, EC 2.4.2.17
   ATP + PRPP => PPi + Phosphoribosyl-ATP  (cytosol)

2. Phosphoribosyl-ATP pyrophosphohydrolase, EC 3.6.1.31
   H2O + Phosphoribosyl-ATP => PPi + Phosphoribosyl-AMP  (cytosol)

3. 1-(5-phospho-D-ribosyl)-AMP 1,6-hydrolase, EC 3.5.4.19
   H2O + Phosphoribosyl-AMP <=> phosphoribosylformiminoaicar-phosphate  (cytosol)

4. N-(5'-Phospho-D-ribosylformimino)-5-amino-1-, EC 5.3.1.16
   phosphoribosylformiminoaicar-phosphate <=> phosphoribulosylformimino-AICAR-phosphate  (cytosol)

5. Imidazole-glycerol-3-phosphate synthase, EC 2.4.2.-, 4.1.3.-, 4.3.2.10
   L-Glutamine + phosphoribulosylformimino-AICAR-phosphate => L-Glutamate + H+ + D-erythro-imidazol-glycerol-phosphate + AICAR  (cytosol)

6. 5-Formiminotetrahydrofolate:L-glutamate N-formiminotransferase, EC 2.1.2.5
   L-Glutamate + 5-Formiminotetrahydrofolate <=> Tetrahydrofolate + N-Formimino-L-glutamate  (cytosol)

7. 5-Amino-2-oxopentanoate:2-oxoglutarate aminotransferase, EC 2.6.1.9
   2-Oxoglutarate + L-histidinol-phosphate <=> L-Glutamate + imidazole acetol-phosphate  (cytosol)

8. D-erythro-1-(Imidazol-4-yl)glycerol 3-phosphate hydro-lyase, EC 4.2.1.19
   D-erythro-imidazol-glycerol-phosphate => H2O + imidazole acetol-phosphate  (cytosol)

9. L-Histidinol-phosphate phosphohydrolase, EC 3.1.3.15
   H2O + L-histidinol-phosphate => Phosphate + H+ + L-Histidinol  (cytosol)